# Metabolic pathways - Kosakonia oryzae (part 5 of 10)
KEGG pathway kor01100
Organism: Kosakonia oryzae (Prokaryotes > Bacteria > Enterobacteria > Kosakonia)
Projected from a reference pathway through KEGG orthologs, so not all of it need apply to this organism.

## Leucine biosynthesis, 2-oxoisovalerate => 2-oxoisocaproate (module M00432, complete in this genome)
2) alpha-Isopropylmalate => (2R,3S)-3-Isopropylmalate. alpha-Isopropylmalate <=> 2-Isopropylmaleate + H2O (R03968, EC 4.2.1.33). Catalysed by 3-isopropylmalate/(R)-2-methylmalate dehydratase large subunit: leuC (AWR26_21105); 3-isopropylmalate/(R)-2-methylmalate dehydratase small subunit: leuD (AWR26_21110). Then: (2R,3S)-3-Isopropylmalate <=> 2-Isopropylmaleate + H2O (R04001, EC 4.2.1.33). Catalysed by 3-isopropylmalate/(R)-2-methylmalate dehydratase large subunit: leuC; 3-isopropylmalate/(R)-2-methylmalate dehydratase small subunit: leuD.
3) (2R,3S)-3-Isopropylmalate <=> 4-Methyl-2-oxopentanoate. (2R,3S)-3-Isopropylmalate + NAD+ <=> (2S)-2-Isopropyl-3-oxosuccinate + NADH + H+ (R04426, EC 1.1.1.85). Catalysed by 3-isopropylmalate dehydrogenase: leuB (AWR26_21100). Then: 4-Methyl-2-oxopentanoate + CO2 <=> (2S)-2-Isopropyl-3-oxosuccinate (R01652). Non-enzymatic.

## Fatty acid biosynthesis, initiation (module M00082, complete in this genome)
1) Acetyl-CoA <=> Malonyl-CoA. ATP + Acetyl-CoA + HCO3- <=> ADP + Orthophosphate + Malonyl-CoA (R00742, EC 6.4.1.2). Catalysed by acetyl-CoA carboxylase, biotin carboxylase subunit: accC (AWR26_02355), AWR26_09500; acetyl-CoA carboxylase carboxyl transferase subunit alpha: accA (AWR26_20595); acetyl-CoA carboxylase carboxyl transferase subunit beta: accD (AWR26_07915); acetyl-CoA carboxylase biotin carboxyl carrier protein: accB (AWR26_02360), AWR26_09505.
2) Malonyl-CoA <=> Malonyl-[acyl-carrier protein]. Malonyl-CoA + Acyl-carrier protein <=> CoA + Malonyl-[acyl-carrier protein] (R01626, EC 2.3.1.39). Catalysed by [acyl-carrier-protein] S-malonyltransferase: fabD (AWR26_15480), AWR26_21980.
3) From the substrate of step 1: Acetyl-CoA <=> Acetyl-[acyl-carrier protein]. Reaction R01624. No gene is listed for this step.
4) Acetyl-[acyl-carrier protein] + Malonyl-[acyl-carrier protein] <=> Acetoacetyl-[acp]. Reaction R04355 (AWR26_01360, fabB, AWR26_01345, fabF, AWR26_20015), as in step 1 of module M00083.
  Alternative to steps 3-4: Acetyl-CoA + Malonyl-[acyl-carrier protein] <=> Acetoacetyl-[acp]. Acetyl-CoA + Malonyl-[acyl-carrier protein] <=> Acetoacetyl-[acp] + CoA + CO2 (R10707, EC 2.3.1.180). Catalysed by 3-oxoacyl-[acyl-carrier-protein] synthase III: AWR26_15485.

## Pyruvate oxidation, pyruvate => acetyl-CoA (module M00307, complete in this genome)
1) Pyruvate + Thiamin diphosphate => 2-(alpha-Hydroxyethyl)thiamine diphosphate. Pyruvate + Thiamin diphosphate <=> 2-(alpha-Hydroxyethyl)thiamine diphosphate + CO2 (R00014, EC 1.2.4.1, 2.2.1.6). Catalysed by pyruvate dehydrogenase E1 component: aceE (AWR26_20905); acetolactate synthase I/II/III large subunit: ilvB, alsS, ilvI, AWR26_24320; acetolactate synthase I/III small subunit: ilvN; acetolactate synthase II small subunit: ilvM.
2) 2-(alpha-Hydroxyethyl)thiamine diphosphate + Enzyme N6-(lipoyl)lysine <=> [Dihydrolipoyllysine-residue acetyltransferase] S-acetyldihydrolipoyllysine + Thiamin diphosphate (R03270, EC 1.2.4.1). Catalysed by pyruvate dehydrogenase E1 component: aceE.
3) [Dihydrolipoyllysine-residue acetyltransferase] S-acetyldihydrolipoyllysine => Acetyl-CoA + Enzyme N6-(dihydrolipoyl)lysine. Acetyl-CoA + Enzyme N6-(dihydrolipoyl)lysine <=> CoA + [Dihydrolipoyllysine-residue acetyltransferase] S-acetyldihydrolipoyllysine (R02569, EC 2.3.1.12). Catalysed by pyruvate dehydrogenase E2 component (dihydrolipoyllysine-residue acetyltransferase): aceF (AWR26_20900).
  Alternative to steps 1-3: Pyruvate <=> Acetyl-CoA. Pyruvate + CoA + NAD+ <=> Acetyl-CoA + CO2 + NADH + H+ (R00209, EC 1.2.1.104). Catalysed by pyruvate dehydrogenase E1 component: aceE; dihydrolipoyl dehydrogenase: lpdA; pyruvate dehydrogenase E2 component (dihydrolipoyllysine-residue acetyltransferase): aceF. Alternatively: 2 Reduced ferredoxin + Acetyl-CoA + CO2 + 2 H+ <=> 2 Oxidized ferredoxin + Pyruvate + CoA (R01196, EC 1.2.7.1). Catalysed by pyruvate-ferredoxin/flavodoxin oxidoreductase: nifJ (AWR26_12085), nifJ (AWR26_13275). Alternatively: Pyruvate + CoA + Oxidized flavodoxin <=> Acetyl-CoA + CO2 + Reduced flavodoxin (R10866, EC 1.2.8.1). Catalysed by pyruvate-ferredoxin/flavodoxin oxidoreductase: nifJ.
4) Enzyme N6-(dihydrolipoyl)lysine <=> Enzyme N6-(lipoyl)lysine. Reaction R07618 (lpdA), as in step 6 of module M00009.

## dTDP-L-Rha biosynthesis, Glc-1P => dTDP-L-Rha (module M00793, complete in this genome)
1) D-Glucose 1-phosphate <=> dTDP-glucose. dTTP + D-Glucose 1-phosphate <=> Diphosphate + dTDP-glucose (R02328, EC 2.7.7.24). Catalysed by glucose-1-phosphate thymidylyltransferase: rfbA (AWR26_08970).
2) dTDP-glucose <=> dTDP-4-oxo-6-deoxy-D-glucose. dTDP-glucose <=> dTDP-4-oxo-6-deoxy-D-glucose + H2O (R06513, EC 4.2.1.46). Catalysed by dTDP-glucose 4,6-dehydratase: rfbB (AWR26_08960).
3) dTDP-4-oxo-6-deoxy-D-glucose <=> dTDP-4-dehydro-beta-L-rhamnose (R06514, EC 5.1.3.13). Catalysed by dTDP-4-dehydrorhamnose 3,5-epimerase: rfbC (AWR26_08975).
4) dTDP-4-dehydro-beta-L-rhamnose <=> dTDP-L-rhamnose. dTDP-L-rhamnose + NADP+ <=> dTDP-4-dehydro-beta-L-rhamnose + NADPH + H+ (R02777, EC 1.1.1.133). Catalysed by dTDP-4-dehydrorhamnose reductase: rfbD (AWR26_08965).

## Lipoic acid biosynthesis, plants and bacteria, octanoyl-ACP => dihydrolipoyl-E2/H (module M00881, complete in this genome)
1) Octanoyl-[acp] <=> [Lipoyl-carrier protein E2]-N6-octanoyl-L-lysine. Octanoyl-[acp] + Lipoyl-carrier protein E2 <=> [Lipoyl-carrier protein E2]-N6-octanoyl-L-lysine + Acyl-carrier protein (R12427, EC 2.3.1.181). Catalysed by lipoyl(octanoyl) transferase: lipB (AWR26_17915).
2) [Lipoyl-carrier protein E2]-N6-octanoyl-L-lysine <=> Enzyme N6-(dihydrolipoyl)lysine. [Lipoyl-carrier protein E2]-N6-octanoyl-L-lysine + [Fe-S] cluster scaffold protein carrying a [4Fe-4S]2+ cluster + 2 S-Adenosyl-L-methionine + 2 Reduced [2Fe-2S] ferredoxin + 8 H+ <=> Enzyme N6-(dihydrolipoyl)lysine + [Fe-S] cluster scaffold protein + 2 Hydrogen sulfide + 4 Fe2+ + 2 L-Methionine + 2 5'-Deoxyadenosine + 2 Oxidized [2Fe-2S] ferredoxin (R12423, EC 2.8.1.8). Catalysed by lipoyl synthase: lipA (AWR26_17925).
3) From the substrate of step 1: Octanoyl-[acp] <=> [Glycine cleavage system H]-N6-octanoyl-L-lysine. Octanoyl-[acp] + Glycine cleavage system H <=> [Glycine cleavage system H]-N6-octanoyl-L-lysine + Acyl-carrier protein (R12428, EC 2.3.1.181). Catalysed by lipoyl(octanoyl) transferase: lipB.
4) [Glycine cleavage system H]-N6-octanoyl-L-lysine <=> Dihydrolipoylprotein. [Glycine cleavage system H]-N6-octanoyl-L-lysine + [Fe-S] cluster scaffold protein carrying a [4Fe-4S]2+ cluster + 2 S-Adenosyl-L-methionine + 2 Reduced [2Fe-2S] ferredoxin + 8 H+ <=> Dihydrolipoylprotein + [Fe-S] cluster scaffold protein + 2 Hydrogen sulfide + 4 Fe2+ + 2 L-Methionine + 2 5'-Deoxyadenosine + 2 Oxidized [2Fe-2S] ferredoxin (R12424, EC 2.8.1.8). Catalysed by lipoyl synthase: lipA.

## Thiamine salvage pathway, HMP/HET => TMP (module M00899, complete in this genome)
1) 5-(2-Hydroxyethyl)-4-methylthiazole <=> 4-Methyl-5-(2-phosphooxyethyl)thiazole. ATP + 5-(2-Hydroxyethyl)-4-methylthiazole <=> ADP + 4-Methyl-5-(2-phosphooxyethyl)thiazole (R04448, EC 2.7.1.50). Catalysed by hydroxyethylthiazole kinase: thiM (AWR26_08750).
2) New starting compound: 4-Amino-5-hydroxymethyl-2-methylpyrimidine <=> 4-Amino-2-methyl-5-(phosphooxymethyl)pyrimidine. ATP + 4-Amino-5-hydroxymethyl-2-methylpyrimidine <=> ADP + 4-Amino-2-methyl-5-(phosphooxymethyl)pyrimidine (R03471, EC 2.7.1.49). Catalysed by hydroxymethylpyrimidine/phosphomethylpyrimidine kinase: thiD.
3) 4-Amino-2-methyl-5-(phosphooxymethyl)pyrimidine <=> 4-Amino-5-hydroxymethyl-2-methylpyrimidine diphosphate. Reaction R04509 (thiD), as in step 7 of module M00127.
4) 4-Amino-5-hydroxymethyl-2-methylpyrimidine diphosphate + 4-Methyl-5-(2-phosphooxyethyl)thiazole <=> Thiamin monophosphate. 4-Amino-5-hydroxymethyl-2-methylpyrimidine diphosphate + 4-Methyl-5-(2-phosphooxyethyl)thiazole <=> Diphosphate + Thiamin monophosphate (R03223, EC 2.5.1.3). Catalysed by thiamine-phosphate pyrophosphorylase: thiE.

## dTDP-D-Fuc4NAc biosynthesis, Glc-1P => dTDP-D-Fuc4NAc (module M01025, complete in this genome)
1) D-Glucose 1-phosphate <=> dTDP-glucose. Reaction R02328 (rfbA), as in step 1 of module M00793.
2) dTDP-glucose <=> dTDP-4-oxo-6-deoxy-D-glucose. Reaction R06513 (rfbB), as in step 2 of module M00793.
3) dTDP-4-oxo-6-deoxy-D-glucose <=> dTDP-4-amino-4,6-dideoxy-D-galactose. dTDP-4-amino-4,6-dideoxy-D-galactose + 2-Oxoglutarate <=> dTDP-4-oxo-6-deoxy-D-glucose + L-Glutamate (R04438, EC 2.6.1.59). Catalysed by dTDP-4-amino-4,6-dideoxygalactose transaminase: rffA (AWR26_24230).
4) dTDP-4-amino-4,6-dideoxy-D-galactose <=> dTDP-4-acetamido-4,6-dideoxy-alpha-D-galactose. Acetyl-CoA + dTDP-4-amino-4,6-dideoxy-D-galactose <=> CoA + dTDP-4-acetamido-4,6-dideoxy-alpha-D-galactose (R10142, EC 2.3.1.210). Catalysed by dTDP-4-amino-4,6-dideoxy-D-galactose acyltransferase: rffC (AWR26_24235).

## Serine biosynthesis, glycerate-3P => serine (module M00020, complete in this genome)
1) 3-Phospho-D-glycerate <=> 3-Phosphonooxypyruvate. 3-Phospho-D-glycerate + NAD+ <=> 3-Phosphonooxypyruvate + NADH + H+ (R01513, EC 1.1.1.95). Catalysed by D-3-phosphoglycerate dehydrogenase / 2-oxoglutarate reductase: serA (AWR26_04065), AWR26_13120.
2) 3-Phosphonooxypyruvate <=> O-Phospho-L-serine. O-Phospho-L-serine + 2-Oxoglutarate <=> 3-Phosphonooxypyruvate + L-Glutamate (R04173, EC 2.6.1.52). Catalysed by phosphoserine aminotransferase: AWR26_01165, serC.
3) O-Phospho-L-serine <=> L-Serine. O-Phospho-L-serine + H2O <=> L-Serine + Orthophosphate (R00582, EC 3.1.3.3). Catalysed by phosphoserine phosphatase: serB (AWR26_21450).

## Phenylalanine biosynthesis, chorismate => phenylpyruvate => phenylalanine (module M00024, complete in this genome)
1) Chorismate <=> Prephenate (R01715, EC 5.4.99.5). Catalysed by chorismate mutase: aroQ (AWR26_11425), AWR26_23630; chorismate mutase / prephenate dehydratase: pheA (AWR26_06450); chorismate mutase / prephenate dehydrogenase: tyrA (AWR26_06440).
2) Prephenate <=> Phenylpyruvate. Prephenate <=> Phenylpyruvate + H2O + CO2 (R01373, EC 4.2.1.51). Catalysed by chorismate mutase / prephenate dehydratase: pheA.
3) Phenylpyruvate <=> L-Phenylalanine. L-Phenylalanine + 2-Oxoglutarate <=> Phenylpyruvate + L-Glutamate (R00694, EC 2.6.1.1, 2.6.1.57, 2.6.1.9). Catalysed by aspartate aminotransferase: AWR26_16345; histidinol-phosphate aminotransferase: hisC; aromatic-amino-acid transaminase: AWR26_03045, tyrB.

## Tyrosine biosynthesis, chorismate => HPP => tyrosine (module M00025, complete in this genome)
1) Chorismate <=> Prephenate. Reaction R01715 (aroQ, AWR26_23630, pheA, tyrA), as in step 1 of module M00024.
2) Prephenate <=> 3-(4-Hydroxyphenyl)pyruvate. Prephenate + NAD+ <=> 3-(4-Hydroxyphenyl)pyruvate + CO2 + NADH + H+ (R01728, EC 1.3.1.12). Catalysed by chorismate mutase / prephenate dehydrogenase: tyrA.
3) 3-(4-Hydroxyphenyl)pyruvate <=> L-Tyrosine. L-Tyrosine + 2-Oxoglutarate <=> 3-(4-Hydroxyphenyl)pyruvate + L-Glutamate (R00734, EC 2.6.1.1, 2.6.1.57, 2.6.1.9). Catalysed by aspartate aminotransferase: AWR26_16345; histidinol-phosphate aminotransferase: hisC; aromatic-amino-acid transaminase: AWR26_03045, tyrB.

## Proline biosynthesis, glutamate => proline (module M00015, complete in this genome)
1) L-Glutamate <=> L-Glutamyl 5-phosphate. ATP + L-Glutamate <=> ADP + L-Glutamyl 5-phosphate (R00239, EC 2.7.2.11). Catalysed by glutamate 5-kinase: proB (AWR26_20195).
2) L-Glutamyl 5-phosphate <=> L-Glutamate 5-semialdehyde. L-Glutamate 5-semialdehyde + Orthophosphate + NADP+ <=> L-Glutamyl 5-phosphate + NADPH + H+ (R03313, EC 1.2.1.41). Catalysed by glutamate-5-semialdehyde dehydrogenase: proA (AWR26_20190).
3) L-Glutamate 5-semialdehyde <=> (S)-1-Pyrroline-5-carboxylate. L-Glutamate 5-semialdehyde <=> (S)-1-Pyrroline-5-carboxylate + H2O (R03314). Non-enzymatic.
4) (S)-1-Pyrroline-5-carboxylate <=> L-Proline. L-Proline + NADP+ <=> (S)-1-Pyrroline-5-carboxylate + NADPH + H+ (R01251, EC 1.5.1.2). Catalysed by pyrroline-5-carboxylate reductase: AWR26_15150, proC (AWR26_19615).

## UDP-Glc biosynthesis, Glc => UDP-Glc (module M00549, complete in this genome)
1) alpha-D-Glucose <=> alpha-D-Glucose 6-phosphate. Reaction R01786 (glk), as in step 1 of module M00001.
2) alpha-D-Glucose 6-phosphate <=> D-Glucose 1-phosphate. D-Glucose 1-phosphate <=> alpha-D-Glucose 6-phosphate (R00959, EC 5.4.2.2). Catalysed by phosphoglucomutase: pgm (AWR26_17680).
3) D-Glucose 1-phosphate <=> UDP-glucose. UTP + D-Glucose 1-phosphate <=> Diphosphate + UDP-glucose (R00289, EC 2.7.7.9). Catalysed by UTP--glucose-1-phosphate uridylyltransferase: galU (AWR26_04390), galF (AWR26_08955), galU (AWR26_11690).

## Dissimilatory nitrate reduction, nitrate => ammonia (module M00530, complete in this genome)
1) Nitrate <=> Nitrite. Nitrite + Acceptor + H2O <=> Nitrate + Reduced acceptor (R00798, EC 1.7.99.-). Catalysed by nitrate reductase / nitrite oxidoreductase, alpha subunit: AWR26_11625; nitrate reductase / nitrite oxidoreductase, beta subunit: narH (AWR26_11630); nitrate reductase gamma subunit: narI (AWR26_11640). Alternatively: Nitrate + Hydroquinone <=> Nitrite + Quinone + H2O (R09497, EC 1.7.5.1). Catalysed by nitrate reductase / nitrite oxidoreductase, alpha subunit: AWR26_11625; nitrate reductase / nitrite oxidoreductase, beta subunit: narH; nitrate reductase gamma subunit: narI.
2) Nitrite <=> Ammonia. Ammonia + 3 NAD+ + 2 H2O <=> Nitrite + 3 NADH + 3 H+ (R00787, EC 1.7.1.15, 1.7.1.4). Catalysed by nitrite reductase [NAD(P)H]: nirD (AWR26_05210); nitrite reductase (NADH) large subunit: AWR26_01855; nitrite reductase (NADH) small subunit: nirD (AWR26_01850).

## Phosphatidylethanolamine (PE) biosynthesis, PA => PS => PE (module M00093, complete in this genome)
1) Phosphatidate <=> CDP-diacylglycerol. CTP + Phosphatidate <=> Diphosphate + CDP-diacylglycerol (R01799, EC 2.7.7.41). Catalysed by phosphatidate cytidylyltransferase: cdsA (AWR26_20645).
2) CDP-diacylglycerol <=> Phosphatidylserine. CDP-diacylglycerol + L-Serine <=> CMP + Phosphatidylserine (R01800, EC 2.7.8.8). Catalysed by CDP-diacylglycerol---serine O-phosphatidyltransferase: pssA (AWR26_06510).
3) Phosphatidylserine <=> Phosphatidylethanolamine. Phosphatidylserine <=> Phosphatidylethanolamine + CO2 (R02055, EC 4.1.1.65). Catalysed by phosphatidylserine decarboxylase: psd (AWR26_22960).

## Arginine biosynthesis, ornithine => arginine (module M00844, complete in this genome)
1) Carbamoyl phosphate + L-Ornithine <=> L-Citrulline. Carbamoyl phosphate + L-Ornithine <=> Orthophosphate + L-Citrulline (R01398, EC 2.1.3.3). Catalysed by ornithine carbamoyltransferase: argF (AWR26_22405), argF (AWR26_22425).
2) L-Citrulline + L-Aspartate <=> N-(L-Arginino)succinate. ATP + L-Citrulline + L-Aspartate <=> AMP + Diphosphate + N-(L-Arginino)succinate (R01954, EC 6.3.4.5). Catalysed by argininosuccinate synthase: argG (AWR26_02710).
3) N-(L-Arginino)succinate <=> L-Arginine + Fumarate. N-(L-Arginino)succinate <=> Fumarate + L-Arginine (R01086, EC 4.3.2.1). Catalysed by argininosuccinate lyase: argH (AWR26_25545).

## GDP-Man biosynthesis, Fru-6P => GDP-Man (module M01000, complete in this genome)
1) D-Fructose 6-phosphate <=> D-Mannose 6-phosphate. D-Mannose 6-phosphate <=> D-Fructose 6-phosphate (R00772, EC 5.3.1.8). Catalysed by mannose-6-phosphate isomerase: manA (AWR26_13935).
2) D-Mannose 6-phosphate <=> D-Mannose 1-phosphate (R01818, EC 5.4.2.8). Catalysed by phosphomannomutase: cpsG (AWR26_08925), AWR26_09025.
3) D-Mannose 1-phosphate <=> GDP-mannose. GTP + D-Mannose 1-phosphate <=> Diphosphate + GDP-mannose (R00885, EC 2.7.7.13). Catalysed by mannose-1-phosphate guanylyltransferase: cpsB (AWR26_08920), AWR26_09020.

## C10-C20 isoprenoid biosynthesis, bacteria (module M00364, complete in this genome)
1) Dimethylallyl diphosphate + Isopentenyl diphosphate <=> Geranyl diphosphate. Dimethylallyl diphosphate + Isopentenyl diphosphate <=> Diphosphate + Geranyl diphosphate (R01658, EC 2.5.1.1). Catalysed by farnesyl diphosphate synthase: ispA (AWR26_19340).
2) Geranyl diphosphate + Isopentenyl diphosphate <=> trans,trans-Farnesyl diphosphate. Geranyl diphosphate + Isopentenyl diphosphate <=> Diphosphate + trans,trans-Farnesyl diphosphate (R02003, EC 2.5.1.10). Catalysed by farnesyl diphosphate synthase: ispA.
3) trans,trans-Farnesyl diphosphate + Isopentenyl diphosphate <=> Geranylgeranyl diphosphate. Reaction R02061. No gene is listed for this step.

## Cysteine biosynthesis, homocysteine + serine => cysteine (module M00338, complete in this genome)
1) L-Serine + L-Homocysteine <=> L-Cystathionine. L-Serine + L-Homocysteine <=> L-Cystathionine + H2O (R01290, EC 4.2.1.22). Catalysed by cystathionine beta-synthase: AWR26_04440, AWR26_22585.
2) L-Cystathionine <=> L-Cysteine. L-Cystathionine + H2O <=> L-Cysteine + Ammonia + 2-Oxobutanoate (R01001, EC 4.4.1.1). Catalysed by cystathionine gamma-lyase: AWR26_04435.

## Glutathione biosynthesis, glutamate => glutathione (module M00118, complete in this genome)
1) L-Glutamate <=> gamma-L-Glutamyl-L-cysteine. ATP + L-Glutamate + L-Cysteine <=> ADP + Orthophosphate + gamma-L-Glutamyl-L-cysteine (R00894, EC 6.3.2.2). Catalysed by glutamate---cysteine ligase: gshA (AWR26_05600); glutamate---cysteine ligase / carboxylate-amine ligase: AWR26_07325.
2) gamma-L-Glutamyl-L-cysteine <=> Glutathione. ATP + gamma-L-Glutamyl-L-cysteine + Glycine <=> ADP + Orthophosphate + Glutathione (R00497, EC 6.3.2.3). Catalysed by glutathione synthase: gshB (AWR26_03965).

## Phosphate acetyltransferase-acetate kinase pathway, acetyl-CoA => acetate (module M00579, complete in this genome)
1) Acetyl-CoA <=> Acetyl phosphate. Acetyl-CoA + Orthophosphate <=> CoA + Acetyl phosphate (R00230, EC 2.3.1.8). Catalysed by phosphate acetyltransferase: pta (AWR26_08030).
2) Acetyl phosphate <=> Acetate. ATP + Acetate <=> ADP + Acetyl phosphate (R00315, EC 2.7.2.1). Catalysed by acetate kinase: ackA (AWR26_08035).

## Glycogen degradation, glycogen => glucose-6P (module M00855, complete in this genome)
1) Starch <=> D-Glucose 1-phosphate. Starch + Orthophosphate <=> Amylose + D-Glucose 1-phosphate (R02111, EC 2.4.1.1). Catalysed by glycogen phosphorylase: glgP (AWR26_01655), malP (AWR26_01685); 4-alpha-glucanotransferase: malQ (AWR26_01690); glycogen debranching enzyme: glgX (AWR26_01640).
2) D-Glucose 1-phosphate <=> D-Glucose 6-phosphate (R08639, EC 5.4.2.2). Catalysed by phosphoglucomutase: pgm.

## Proline degradation, proline => glutamate (module M00970, complete in this genome)
1) L-Proline <=> (S)-1-Pyrroline-5-carboxylate. L-Proline + Quinone <=> (S)-1-Pyrroline-5-carboxylate + Hydroquinone (R01253, EC 1.5.5.2). Catalysed by RHH-type transcriptional regulator, proline utilization regulon repressor / proline dehydrogenase / delta 1-pyrroline-5-carboxylate dehydrogenase: putA (AWR26_15810).
2) (S)-1-Pyrroline-5-carboxylate <=> L-Glutamate 5-semialdehyde. L-Glutamate 5-semialdehyde <=> (S)-1-Pyrroline-5-carboxylate + H2O (R03314). Non-enzymatic.
3) L-Glutamate 5-semialdehyde <=> L-Glutamate. L-Glutamate 5-semialdehyde + NADP+ + H2O <=> L-Glutamate + NADPH + H+ (R13148, EC 1.2.1.88). Catalysed by RHH-type transcriptional regulator, proline utilization regulon repressor / proline dehydrogenase / delta 1-pyrroline-5-carboxylate dehydrogenase: putA.

## GDP-L-Fuc biosynthesis, GDP-Man => GDP-L-Fuc (module M01016, complete in this genome)
1) GDP-mannose <=> GDP-4-dehydro-6-deoxy-D-mannose. GDP-mannose <=> GDP-4-dehydro-6-deoxy-D-mannose + H2O (R00888, EC 4.2.1.47). Catalysed by GDPmannose 4,6-dehydratase: gmd (AWR26_08900).
2) GDP-4-dehydro-6-deoxy-D-mannose <=> GDP-L-fucose. GDP-L-fucose + NADP+ <=> GDP-4-dehydro-6-deoxy-D-mannose + NADPH + H+ (R05692, EC 1.1.1.271). Catalysed by GDP-L-fucose synthase: AWR26_08905.

## UDP-ManNAcA biosynthesis, UDP-GlcNAc => UDP-ManNAcA (module M01014, complete in this genome)
1) UDP-N-acetyl-alpha-D-glucosamine <=> UDP-N-acetyl-D-mannosamine (R00420, EC 5.1.3.14). Catalysed by UDP-N-acetylglucosamine 2-epimerase (non-hydrolysing): wecB (AWR26_24245).
2) UDP-N-acetyl-D-mannosamine <=> UDP-N-acetyl-D-mannosaminouronate. UDP-N-acetyl-D-mannosamine + 2 NAD+ + H2O <=> UDP-N-acetyl-D-mannosaminouronate + 2 NADH + 2 H+ (R03317, EC 1.1.1.336). Catalysed by UDP-N-acetyl-D-mannosaminuronic acid dehydrogenase: wecC (AWR26_24240).

## Cobalamin biosynthesis, anaerobic, uroporphyrinogen III => sirohydrochlorin => cobyrinate a,c-diamide (module M00924, partly present)
1) Uroporphyrinogen III <=> Precorrin 2. Reaction R03194 (cobA, hemX), as in step 6 of module M00846.
2) Precorrin 2 <=> Sirohydrochlorin. Reaction R03947 (cobA), as in step 7 of module M00846.
3) Sirohydrochlorin <=> Cobalt-sirohydrochlorin. Sirohydrochlorin + Cobalt ion <=> Cobalt-sirohydrochlorin + 2 H+ (R05807, EC 4.99.1.3). Catalysed by sirohydrochlorin cobaltochelatase: AWR26_09220.
4) Cobalt-sirohydrochlorin <=> Cobalt-factor III. Cobalt-sirohydrochlorin + S-Adenosyl-L-methionine <=> Cobalt-factor III + S-Adenosyl-L-homocysteine (R05808, EC 2.1.1.151). Catalysed by precorrin-2/cobalt-factor-2 C20-methyltransferase: AWR26_09225.
5) Cobalt-factor III <=> Cobalt-precorrin 4. S-Adenosyl-L-methionine + Cobalt-factor III + Reduced acceptor <=> S-Adenosyl-L-homocysteine + Cobalt-precorrin 4 + Acceptor (R11580, EC 2.1.1.272). Catalysed by precorrin-3B C17-methyltransferase / cobalt-factor III methyltransferase: AWR26_09210.
6) Cobalt-precorrin 4 <=> Cobalt-precorrin 5A. Cobalt-precorrin 4 + S-Adenosyl-L-methionine <=> Cobalt-precorrin 5A + S-Adenosyl-L-homocysteine (R05810, EC 2.1.1.271). Catalysed by precorrin-4/cobalt-precorrin-4 C11-methyltransferase: AWR26_09200.
7) Cobalt-precorrin 5A <=> Cobalt-precorrin 5B. Cobalt-precorrin 5A + H2O <=> Cobalt-precorrin 5B + Acetaldehyde (R07772, EC 3.7.1.12). Catalysed by cobalt-precorrin 5A hydrolase: cbiG (AWR26_09205).
8) Cobalt-precorrin 5B <=> Cobalt-precorrin 6. Cobalt-precorrin 5B + S-Adenosyl-L-methionine <=> Cobalt-precorrin 6 + S-Adenosyl-L-homocysteine (R07773, EC 2.1.1.195). Catalysed by cobalt-precorrin-5B (C1)-methyltransferase: AWR26_09185.
9) Cobalt-precorrin 6 <=> Cobalt-dihydro-precorrin 6. Cobalt-precorrin 6 + NADH + H+ <=> Cobalt-dihydro-precorrin 6 + NAD+ (R05812, EC 1.3.1.106). Catalysed by precorrin-6A/cobalt-precorrin-6A reductase: AWR26_09215.
10) Cobalt-dihydro-precorrin 6 <=> Cobalt-precorrin 7. Cobalt-dihydro-precorrin 6 + S-Adenosyl-L-methionine <=> Cobalt-precorrin 7 + S-Adenosyl-L-homocysteine + CO2 (R07774, EC 2.1.1.196). Catalysed by cobalt-precorrin-6B (C15)-methyltransferase: AWR26_09195.
11) Cobalt-precorrin 7 <=> Cobalt-precorrin 8. Cobalt-precorrin 7 + S-Adenosyl-L-methionine <=> Cobalt-precorrin 8 + S-Adenosyl-L-homocysteine (R07775, EC 2.1.1.289). Catalysed by cobalt-precorrin-7 (C5)-methyltransferase: AWR26_09190.
12) Cobalt-precorrin 8 <=> Cobyrinate (R05814, EC 5.4.99.60). Catalysed by precorrin-8X/cobalt-precorrin-8 methylmutase: AWR26_09180.
13) Cobyrinate <=> Cob(II)yrinate a,c diamide. Cobyrinate + 2 L-Glutamine + 2 ATP + 2 H2O <=> Cob(II)yrinate a,c diamide + 2 L-Glutamate + 2 ADP + 2 Orthophosphate (R05815, EC 6.3.5.11). Catalysed by cobyrinic acid a,c-diamide synthase: AWR26_09170.

## Reductive citrate cycle (Arnon-Buchanan cycle) (module M00173, partly present)
1) Acetyl-CoA <=> Pyruvate. Reaction R01196 (nifJ), as in the alternative to steps 1-3 of module M00307. Alternatively: Reaction R10866 (nifJ), as in the alternative to steps 1-3 of module M00307.
2) Pyruvate <=> Phosphoenolpyruvate. ATP + Pyruvate + H2O <=> AMP + Phosphoenolpyruvate + Orthophosphate (R00199, EC 2.7.9.2). Catalysed by pyruvate, water dikinase: ppsA (AWR26_14660).
3) Phosphoenolpyruvate <=> Oxaloacetate. Orthophosphate + Oxaloacetate <=> H2O + Phosphoenolpyruvate + CO2 (R00345, EC 4.1.1.31). Catalysed by phosphoenolpyruvate carboxylase: ppc (AWR26_25565).
4) Oxaloacetate <=> (S)-Malate. Reaction R00342 (mdh), as in step 10 of module M00009.
5) (S)-Malate <=> Fumarate. Reaction R01082 (fumD, AWR26_10910, AWR26_13930, fumC), as in step 9 of module M00009.
6) Fumarate <=> Succinate. Reaction R02164 (sdhA, sdhB, sdhC, sdhD, frdA, AWR26_22980, frdC, frdD), as in step 8 of module M00009. Alternatively: Succinate + NAD+ <=> Fumarate + NADH + H+ (R00402, EC 1.3.1.6). Catalysed by fumarate reductase (NADH): AWR26_10920.
7) Succinate <=> Succinyl-CoA. Reaction R00405 (sucD, sucC), as in step 7 of module M00009.
8) Succinyl-CoA <=> 2-Oxoglutarate. Reaction R01197. No gene is listed for this step.
9) 2-Oxoglutarate <=> Isocitrate. Reaction R00267 (icd), as in step 3 of module M00009.
10) Isocitrate <=> cis-Aconitate. Reaction R01900 (acnB, acnA), as in step 2 of module M00009.
11) cis-Aconitate <=> Citrate. Reaction R01325 (acnB, acnA), as in step 2 of module M00009.
12) Citrate <=> (3S)-Citryl-CoA. Reaction R01322. No gene is listed for this step.
13) (3S)-Citryl-CoA <=> Oxaloacetate + Acetyl-CoA. Reaction R00354. No gene is listed for this step.

## Reductive pentose phosphate cycle (Calvin cycle) (module M00165, partly present)
1) CO2 + D-Ribulose 1,5-bisphosphate <=> 3-Phospho-D-glycerate. Reaction R00024. No gene is listed for this step.
2) 3-Phospho-D-glycerate <=> 3-Phospho-D-glyceroyl phosphate. Reaction R01512 (pgk), as in step 7 of module M00001.
3) 3-Phospho-D-glyceroyl phosphate <=> D-Glyceraldehyde 3-phosphate. Reaction R01061 (gap, gapA), as in step 6 of module M00001.
4) D-Glyceraldehyde 3-phosphate <=> Glycerone phosphate. Reaction R01015 (tpiA), as in step 5 of module M00001.
5) D-Glyceraldehyde 3-phosphate + Glycerone phosphate <=> D-Fructose 1,6-bisphosphate. Reaction R01068 (fbaA, AWR26_05500, AWR26_05505, AWR26_23350, fbaB), as in step 4 of module M00001.
6) D-Fructose 1,6-bisphosphate <=> D-Fructose 6-phosphate. Reaction R00762 (glpX, fbp), as in step 8 of module M00003.
7) D-Fructose 6-phosphate + D-Glyceraldehyde 3-phosphate <=> D-Erythrose 4-phosphate + D-Xylulose 5-phosphate. Reaction R01067 (tkt, AWR26_08020, AWR26_08025, AWR26_18380, AWR26_18385), as in step 8 of module M00004.
8) D-Erythrose 4-phosphate + Glycerone phosphate <=> Sedoheptulose 1,7-bisphosphate. Sedoheptulose 1,7-bisphosphate <=> Glycerone phosphate + D-Erythrose 4-phosphate (R01829, EC 4.1.2.13). Catalysed by fructose-bisphosphate aldolase, class II: fbaA, AWR26_05500, AWR26_05505, AWR26_23350; fructose-bisphosphate aldolase, class I: fbaB.
9) From the product of step 7: D-Erythrose 4-phosphate + D-Fructose 6-phosphate <=> Sedoheptulose 7-phosphate + D-Glyceraldehyde 3-phosphate. Reaction R08575 (tal), as in step 7 of module M00004.
10) From the product of step 8: Sedoheptulose 1,7-bisphosphate <=> Sedoheptulose 7-phosphate. Reaction R01845. No gene is listed for this step.
11) Sedoheptulose 7-phosphate + D-Glyceraldehyde 3-phosphate <=> D-Ribose 5-phosphate + D-Xylulose 5-phosphate. Reaction R01641 (tkt, AWR26_08020, AWR26_08025, AWR26_18380, AWR26_18385), as in step 6 of module M00004.
12) D-Ribose 5-phosphate <=> D-Ribulose 5-phosphate. Reaction R01056 (rpiA, rpiB), as in step 5 of module M00004.
13) From the product of step 11: D-Xylulose 5-phosphate <=> D-Ribulose 5-phosphate. Reaction R01529 (rpe), as in step 4 of module M00004.
14) D-Ribulose 5-phosphate <=> D-Ribulose 1,5-bisphosphate. ATP + D-Ribulose 5-phosphate <=> ADP + D-Ribulose 1,5-bisphosphate (R01523, EC 2.7.1.19). Catalysed by phosphoribulokinase: AWR26_01900.

## Cobalamin biosynthesis, aerobic, uroporphyrinogen III => precorrin 2 => cobyrinate a,c-diamide (module M00925, partly present)
1) Uroporphyrinogen III <=> Precorrin 2. Reaction R03194 (cobA, hemX), as in step 6 of module M00846.
2) Precorrin 2 <=> Precorrin 3A. S-Adenosyl-L-methionine + Precorrin 2 <=> S-Adenosyl-L-homocysteine + Precorrin 3A + H+ (R03948, EC 2.1.1.130). Catalysed by precorrin-2/cobalt-factor-2 C20-methyltransferase: AWR26_09225.
3) Precorrin 3A <=> Precorrin 3B. Reaction R05217. No gene is listed for this step.
4) Precorrin 3B <=> Precorrin 4. S-Adenosyl-L-methionine + Precorrin 3B <=> S-Adenosyl-L-homocysteine + Precorrin 4 (R05180, EC 2.1.1.131). Catalysed by precorrin-3B C17-methyltransferase / cobalt-factor III methyltransferase: AWR26_09210.
5) Precorrin 4 <=> Precorrin 5. S-Adenosyl-L-methionine + Precorrin 4 <=> S-Adenosyl-L-homocysteine + Precorrin 5 (R05181, EC 2.1.1.133). Catalysed by precorrin-4/cobalt-precorrin-4 C11-methyltransferase: AWR26_09200.
6) Precorrin 5 <=> Precorrin 6X. Reaction R05219. No gene is listed for this step.
7) Precorrin 6X <=> Precorrin 6Y. Precorrin 6Y + NADP+ <=> Precorrin 6X + NADPH + H+ (R05150, EC 1.3.1.54). Catalysed by precorrin-6A/cobalt-precorrin-6A reductase: AWR26_09215.
8) Precorrin 6Y <=> Precorrin 8X. Reaction R05149. No gene is listed for this step.
9) Precorrin 8X <=> Hydrogenobyrinate (R05177, EC 5.4.99.61). Catalysed by precorrin-8X/cobalt-precorrin-8 methylmutase: AWR26_09180.
10) Hydrogenobyrinate <=> Hydrogenobyrinate a,c diamide. Hydrogenobyrinate + 2 L-Glutamine + 2 ATP + 2 H2O <=> Hydrogenobyrinate a,c diamide + 2 Orthophosphate + 2 L-Glutamate + 2 ADP (R05224, EC 6.3.5.9). Catalysed by cobyrinic acid a,c-diamide synthase: AWR26_09170.
11) Hydrogenobyrinate a,c diamide <=> Cob(II)yrinate a,c diamide. Reaction R05227. No gene is listed for this step.

## Methylcitrate cycle (module M00982, partly present)
1) Oxaloacetate + Propanoyl-CoA <=> 2-Methylcitrate. 2-Methylcitrate + CoA <=> Propanoyl-CoA + Oxaloacetate + H2O (R00931, EC 2.3.3.5). Catalysed by 2-methylcitrate synthase: AWR26_19985.
2) 2-Methylcitrate <=> 2-Methyl-trans-aconitate. Reaction R11263. No gene is listed for this step.
3) 2-Methyl-trans-aconitate <=> (Z)-But-2-ene-1,2,3-tricarboxylate. Reaction R11264. No gene is listed for this step.
4) (Z)-But-2-ene-1,2,3-tricarboxylate <=> (2S,3R)-3-Hydroxybutane-1,2,3-tricarboxylate. (2S,3R)-3-Hydroxybutane-1,2,3-tricarboxylate <=> (Z)-But-2-ene-1,2,3-tricarboxylate + H2O (R04425, EC 4.2.1.99). Catalysed by aconitate hydratase 2 / 2-methylisocitrate dehydratase: acnB; aconitate hydratase A / 2-methylisocitrate dehydratase: acnA.
5) (2S,3R)-3-Hydroxybutane-1,2,3-tricarboxylate <=> Succinate. (2S,3R)-3-Hydroxybutane-1,2,3-tricarboxylate <=> Pyruvate + Succinate (R00409, EC 4.1.3.30). Catalysed by isocitrate/methylisocitrate lyase: aceA.
6) Succinate <=> Fumarate. Reaction R02164 (sdhA, sdhB, sdhC, sdhD, frdA, AWR26_22980, frdC, frdD), as in step 8 of module M00009.
7) Fumarate <=> (S)-Malate. Reaction R01082 (fumD, AWR26_10910, AWR26_13930, fumC), as in step 9 of module M00009.
8) (S)-Malate <=> Oxaloacetate. Reaction R00342 (mdh), as in step 10 of module M00009. Alternatively: Reaction R00361 (mqo), as in step 10 of module M00009.

## Formaldehyde assimilation, serine pathway (module M00346, partly present)
1) Glycine <=> L-Serine. 5,10-Methylenetetrahydrofolate + Glycine + H2O <=> Tetrahydrofolate + L-Serine (R00945, EC 2.1.2.1). Catalysed by glycine hydroxymethyltransferase: glyA (AWR26_06670).
